reductive TCA cycle I in an organism or community that the file does not name
Subsystem of Leptolyngbya_sp.O-77 (paromita98/RECONSTRUCTION-OF-GENOME-SCALE-METABOLIC-MODEL), a genome-scale metabolic model of an organism or community that the file does not name. It holds 24 reactions and 7 genes.

reaction | equation | compartment | EC | gene rule | PMID
(S)-malate:NAD+ oxidoreductase | NAD + L-Malate <-> H+ + NADH + Oxaloacetate | cytosol | 1.1.1.37 | NZ_AP017367_1_4465484_4464633 | -
(S)-malate hydro-lyase (fumarate-forming) | L-Malate <-> H2O + Fumarate | cytosol | 4.2.1.2 | NZ_AP017367_1_2391828_2390440 | -
fumarate reductase | Fumarate + Menaquinol 8 -> Succinate + Menaquinone 8 | cytosol | 1.3.5.1 | NZ_AP017367_1_1812953_1811457 | -
Succinate:CoA ligase (ADP-forming) | ATP + CoA + Succinate <-> Phosphate + ADP + Succinyl-CoA | cytosol | 6.2.1.5 | NZ_AP017367_1_2642024_2642890 | -
fumarate reductase complex (i.e. FRD, involved in anaerobic respiration, repressed in aerobic respiration) | Succinate + Ubiquinone-8 -> Fumarate + Ubiquinol-8 | cytosol | 1.3.5.1 | NZ_AP017367_1_2051382_2053028 | -
fumarate reductase | Fumarate + 2-Demethylmenaquinol 8 -> Succinate + 2-Demethylmenaquinone 8 | cytosol | 1.3.5.1 | NZ_AP017367_1_1812953_1811457 | -
Succinic dehydrogenase | Succinate + Ubiquinone-6 -> Fumarate + Ubiquinol-6 | cytosol | 1.3.5.1 | NZ_AP017367_1_2051382_2053028 | -
succinate dehydrogenase (menaquinol 7:0 proton) | Fumarate [cytosol] + mql7 [extracellular space] <-> Succinate [cytosol] + Menaquinone 7 [extracellular space] | several | 1.3.5.1 | NZ_AP017367_1_1812953_1811457 | -
succinate dehydrogenase (methylmenaquinol 7: 0proton) | Fumarate [cytosol] + methymenaquinol 7 [extracellular space] -> Succinate [cytosol] + methylmenaquinone 7 [extracellular space] | several | 1.3.5.1 | NZ_AP017367_1_1812953_1811457 | -
citrate hydroxymutase | Citrate <-> Isocitrate | cytosol | 4.2.1.3, 4.2.1.4 | NZ_AP017367_1_398996_396423 | -
Isocitrate:NADP+ oxidoreductase (decarboxylating) | NADP + Isocitrate -> CO2 + 2-Oxoglutarate + NADPH | cytosol | 1.1.1.42 | NZ_AP017367_1_4127478_4126063 | -
Isocitrate:NADP+ oxidoreductase (decarboxylating) | NADP + Isocitrate <-> H+ + NADPH + Oxalosuccinate | cytosol | 1.1.1.42 | NZ_AP017367_1_4127478_4126063 | -
oxalosuccinate carboxy-lyase (2-oxoglutarate-forming) | H+ + Oxalosuccinate -> CO2 + 2-Oxoglutarate | cytosol | 1.1.1.42 | NZ_AP017367_1_4127478_4126063 | -
Isocitrate:NADP+ oxidoreductase | NADP + D-threo-Isocitric acid <-> H+ + NADPH + Oxalosuccinate | cytosol | 1.1.1.42 | NZ_AP017367_1_4127478_4126063 | -
Isocitrate:NADP+ oxidoreductase | NADP + D-erythro-Isocitric acid <-> H+ + NADPH + Oxalosuccinate | cytosol | 1.1.1.42 | NZ_AP017367_1_4127478_4126063 | -
isocitrate hydro-lyase (cis-aconitate-forming) | Isocitrate <-> H2O + cis-Aconitate | cytosol | 4.2.1.3, 4.2.1.4 | NZ_AP017367_1_398996_396423 | -
citrate hydro-lyase (cis-aconitate-forming) | Citrate <-> H2O + cis-Aconitate | cytosol | 4.2.1.3, 4.2.1.4 | NZ_AP017367_1_398996_396423 | -
isocitrate hydro-lyase (cis-aconitate-forming) | D-threo-Isocitric acid <-> H2O + cis-Aconitate | cytosol | 4.2.1.3, 4.2.1.4 | NZ_AP017367_1_398996_396423 | -
isocitrate hydro-lyase (cis-aconitate-forming) | D-erythro-Isocitric acid <-> H2O + cis-Aconitate | cytosol | 4.2.1.3, 4.2.1.4 | NZ_AP017367_1_398996_396423 | -
Itaconate:CoA ligase (ADP-forming) | H+ + ATP + CoA + Itaconate <-> Phosphate + ADP + Itaconyl-CoA | cytosol | 6.2.1.5 | NZ_AP017367_1_2642024_2642890 | -
citrate hydroxymutase | Citrate <-> D-threo-Isocitric acid | cytosol | 4.2.1.3, 4.2.1.4 | NZ_AP017367_1_398996_396423 | -
Isocitrate:NADP+ oxidoreductase (decarboxylating) | NADP + D-threo-Isocitric acid -> CO2 + 2-Oxoglutarate + NADPH | cytosol | 1.1.1.42 | NZ_AP017367_1_4127478_4126063 | -
citrate hydroxymutase | Citrate <-> D-erythro-Isocitric acid | cytosol | 4.2.1.3, 4.2.1.4 | NZ_AP017367_1_398996_396423 | -
Isocitrate:NADP+ oxidoreductase (decarboxylating) | NADP + D-erythro-Isocitric acid -> CO2 + 2-Oxoglutarate + NADPH | cytosol | 1.1.1.42 | NZ_AP017367_1_4127478_4126063 | -

Genes: NZ_AP017367_1_4127478_4126063, NZ_AP017367_1_4465484_4464633, NZ_AP017367_1_2642024_2642890, NZ_AP017367_1_2391828_2390440, NZ_AP017367_1_398996_396423, NZ_AP017367_1_1812953_1811457, NZ_AP017367_1_2051382_2053028